Caffeine metabolism in Bacillus cereus MC118
Subsystem of AGORA2 Bacillus cereus MC118, a genome-scale metabolic model of Bacillus cereus MC118, version 2.01. It holds 4 reactions and 1 gene.

- H2O + O2 + Paraxanthine → 1,7-Dimethyluric acid + Hydrogen peroxide in the cytosol. 1,7-dimethylxanthine:oxygen oxidoreductase, encoded by WP_002160930.1.
- 1-Methylxanthine + H2O + O2 → 1-Methyluric acid + Hydrogen peroxide in the cytosol. 1-methylxanthine:oxygen oxidoreductase, encoded by WP_002160930.1.
- 3,7-Dimethylxanthine + H2O + O2 → 3,7-Dimethyluric acid + Hydrogen peroxide in the cytosol. 3,7-dimethylxanthine:oxygen oxidoreductase, encoded by WP_002160930.1.
- 7-Methylxanthine + H2O + O2 → 7-Methyluric acid + Hydrogen peroxide in the cytosol. 7-methylxanthine:oxygen oxidoreductase, encoded by WP_002160930.1.